Arginine and proline metabolism in an organism or community that the file does not name
Subsystem of CL_bin_2_pep (JianfengLiu1/Biohydrogen_GEMs_iMeta), a genome-scale metabolic model of an organism or community that the file does not name. It holds 19 reactions and 13 genes.
The model file names no subsystems; reactions are grouped by the subsystem or pathway that their identifiers have in BiGG, VMH, KEGG or MetaCyc, so a group may be only a fragment of its pathway.

1. Acetylornithine transaminase (ACOTA), EC 2.6.1.11
   N2-Acetyl-L-ornithine + 2-Oxoglutarate <-> N-Acetyl-L-glutamate 5-semialdehyde + L-Glutamate  (cytosol)
   Genes: CL_bin_2_GM001539

2. N-acetyl-g-glutamyl-phosphate reductase (AGPR), EC 1.2.1.38
   N-Acetyl-L-glutamate 5-semialdehyde + NADP+ + Phosphate <-> N-Acetyl-L-glutamyl 5-phosphate + H+ + NADPH  (cytosol)
   Genes: CL_bin_2_GM001543

3. N-acetylornithine deacetylase (NACODA)
   N-Acetyl-L-glutamate 5-semialdehyde + H2O -> Acetate + L-Glutamate 5-semialdehyde  (cytosol)

4. L-glutamate 5-semialdehyde dehydratase (spontaneous) (G5SADs)
   L-Glutamate 5-semialdehyde -> 1-Pyrroline-5-carboxylate + H2O + H+  (cytosol)
   Genes: none (spontaneous)

5. Pyrroline-5-carboxylate reductase (P5CR), EC 1.5.1.2
   1-Pyrroline-5-carboxylate + 2 H+ + NADPH -> NADP+ + L-Proline  (cytosol)
   Genes: CL_bin_2_GM000257

6. Pyrroline-5-carboxylate reductase(nadh) (P5CRx), EC 1.5.1.2, 1.5.99.8
   1-Pyrroline-5-carboxylate + 2 H+ + NADH -> NAD+ + L-Proline  (cytosol)
   Genes: CL_bin_2_GM000257

7. N-acetylglutamate synthase (ACGS), EC 2.3.1.1
   Acetyl-CoA + L-Glutamate -> N-Acetyl-L-glutamate + CoA + H+  (cytosol)
   Genes: CL_bin_2_GM000148 or CL_bin_2_GM001542

8. Acetylglutamate kinase (ACGK), EC 2.7.2.8
   N-Acetyl-L-glutamate + ATP -> N-Acetyl-L-glutamyl 5-phosphate + ADP  (cytosol)
   Genes: CL_bin_2_GM001541

9. Glutamate 5-kinase (GLU5K), EC 2.7.2.11
   ATP + L-Glutamate -> ADP + L-Glutamate 5-phosphate  (cytosol)
   Genes: CL_bin_2_GM000787

10. Glutamate-5-semialdehyde dehydrogenase (G5SD), EC 1.2.1.41
   L-Glutamate 5-phosphate + H+ + NADPH -> L-Glutamate 5-semialdehyde + NADP+ + Phosphate  (cytosol)

11. Adenosylmethionine decarboxylase (ADMDC), EC 4.1.1.50
   S-Adenosyl-L-methionine + H+ -> S-Adenosylmethioninamine + CO2  (cytosol)
   Genes: CL_bin_2_GM001772

12. Spermidine synthase (SPMS), EC 2.5.1.16
   S-Adenosylmethioninamine + Putrescine -> 5-Methylthioadenosine + H+ + Spermidine  (cytosol)

13. 5  methylthioadenosine phosphorylase (MTAP), EC 2.4.2.28
   5-Methylthioadenosine + Phosphate -> 5-Methylthio-5-deoxy-D-ribose 1-phosphate + Adenine  (cytosol)
   Genes: CL_bin_2_GM001657

14. 5-methylthioribose-1-phosphate isomerase (MTRI), EC 5.3.1.23
   5-Methylthio-5-deoxy-D-ribose 1-phosphate <-> 5-Methylthio-5-deoxy-D-ribulose 1-phosphate  (cytosol)
   Genes: CL_bin_2_GM001656

15. Arginine decarboxylase (ARGDC), EC 4.1.1.19
   L-Arginine + H+ -> Agmatine + CO2  (cytosol)
   Genes: CL_bin_2_GM000915

16. Agmatinase (AGMT), EC 3.5.3.11
   Agmatine + H2O -> Putrescine + Urea  (cytosol)

17. Carbamoyl-phosphate synthase (glutamine-hydrolysing) (CBPS), EC 6.3.5.5
   2 ATP + L-Glutamine + H2O + Bicarbonate -> 2 ADP + Carbamoyl phosphate + L-Glutamate + 2 H+ + Phosphate  (cytosol)
   Genes: CL_bin_2_GM001538

18. Ornithine carbamoyltransferase (OCBT), EC 2.1.3.3
   Carbamoyl phosphate + Ornithine <-> L-Citrulline + H+ + Phosphate  (cytosol)
   Genes: CL_bin_2_GM001537

19. Ornithine Decarboxylase (ORNDC), EC 4.1.1.17
   H+ + Ornithine -> CO2 + Putrescine  (cytosol)
   Genes: CL_bin_2_GM000915